A KEGG organism pathway
Organism: Thermomonas aquatica (Prokaryotes > Bacteria > other Gammaproteobacteria > Thermomonas) (part 3 of 3)
The steps and any description are KEGG's general ones. This genome's genes are matched to them by orthology.

[Further reactions]
* Phosphatidyl-N-dimethylethanolamine <=> Phosphatidylcholine. S-Adenosyl-L-methionine + Phosphatidyl-N-dimethylethanolamine <=> S-Adenosyl-L-homocysteine + Phosphatidylcholine (R01320, EC 2.1.1.71). Catalysed by phosphatidylethanolamine/phosphatidyl-N-methylethanolamine N-methyltransferase: FHQ07_12215.
* ADP <=> ATP. ATP + NDP <=> ADP + Nucleoside triphosphate (R00331, EC 2.7.4.6). Catalysed by nucleoside-diphosphate kinase: FHQ07_00655.
* L-Glutamate 5-semialdehyde <=> L-Glutamyl 5-phosphate. L-Glutamate 5-semialdehyde + Orthophosphate + NADP+ <=> L-Glutamyl 5-phosphate + NADPH + H+ (R03313, EC 1.2.1.41). Catalysed by glutamate-5-semialdehyde dehydrogenase: FHQ07_02560.
* N-Acetyl-L-glutamate 5-semialdehyde <=> N-Acetyl-L-glutamate 5-phosphate. N-Acetyl-L-glutamate 5-semialdehyde + Orthophosphate + NADP+ <=> N-Acetyl-L-glutamate 5-phosphate + NADPH + H+ (R03443, EC 1.2.1.38). Catalysed by N-acetyl-gamma-glutamyl-phosphate reductase: FHQ07_02575.
* S-Adenosylmethioninamine + Putrescine <=> Spermidine. S-Adenosylmethioninamine + Putrescine <=> 5'-Methylthioadenosine + Spermidine (R01920, EC 2.5.1.16). Catalysed by spermidine synthase: speE (FHQ07_09445).
* sn-Glycerol 3-phosphate <=> Glycerone phosphate. sn-Glycerol 3-phosphate + NAD+ <=> Glycerone phosphate + NADH + H+ (R00842, EC 1.1.1.94). Catalysed by glycerol-3-phosphate dehydrogenase (NAD(P)+): FHQ07_09240.
* sn-Glycerol 3-phosphate <=> Glycerone phosphate. sn-Glycerol 3-phosphate + NADP+ <=> Glycerone phosphate + NADPH + H+ (R00844, EC 1.1.1.94). Catalysed by glycerol-3-phosphate dehydrogenase (NAD(P)+): FHQ07_09240.
* sn-Glycerol 3-phosphate <=> 1-Acyl-sn-glycerol 3-phosphate. sn-Glycerol 3-phosphate + Acyl-CoA <=> 1-Acyl-sn-glycerol 3-phosphate + CoA (R00851, EC 2.3.1.15). Catalysed by glycerol-3-phosphate O-acyltransferase: plsB (FHQ07_08970).
* sn-Glycerol 3-phosphate <=> 1-Acyl-sn-glycerol 3-phosphate. Acyl phosphate + sn-Glycerol 3-phosphate <=> 1-Acyl-sn-glycerol 3-phosphate + Orthophosphate (R12241, EC 2.3.1.275). Catalysed by acyl phosphate:glycerol-3-phosphate acyltransferase: plsY (FHQ07_06925).
* D-Ribulose 5-phosphate <=> D-Xylulose 5-phosphate (R01529, EC 5.1.3.1). Catalysed by ribulose-phosphate 3-epimerase: FHQ07_06735.
* 2-Polyprenyl-6-methoxyphenol <=> 2-Polyprenyl-6-methoxy-1,4-benzoquinone. 2-Polyprenyl-6-methoxyphenol + Oxygen <=> 2-Polyprenyl-6-methoxy-1,4-benzoquinone + H2O (R08773, EC 1.14.13.-). Catalysed by 2-octaprenyl-6-methoxyphenol hydroxylase: ubiH.
* 2-Polyprenyl-6-methoxy-1,4-benzoquinone <=> 2-Polyprenyl-3-methyl-6-methoxy-1,4-benzoquinone. 2-Polyprenyl-6-methoxy-1,4-benzoquinone + S-Adenosyl-L-methionine <=> 2-Polyprenyl-3-methyl-6-methoxy-1,4-benzoquinone + S-Adenosyl-L-homocysteine (R08774). Catalysed by demethylmenaquinone methyltransferase / 2-methoxy-6-polyprenyl-1,4-benzoquinol methylase: FHQ07_07265, ubiE.
* 2-Polyprenyl-3-methyl-6-methoxy-1,4-benzoquinone <=> 2-Polyprenyl-3-methyl-5-hydroxy-6-methoxy-1,4-benzoquinone. 2-Polyprenyl-3-methyl-6-methoxy-1,4-benzoquinone + Reduced acceptor + Oxygen <=> 2-Polyprenyl-3-methyl-5-hydroxy-6-methoxy-1,4-benzoquinone + Acceptor + H2O (R08775, EC 1.14.13.-). Catalysed by 3-demethoxyubiquinol 3-hydroxylase: FHQ07_05215; 3-demethoxyubiquinol 3-hydroxylase: coq7.
* D-Fructose 6-phosphate <=> D-Fructose 1,6-bisphosphate. ATP + D-Fructose 6-phosphate <=> ADP + D-Fructose 1,6-bisphosphate (R00756, EC 2.7.1.11). Catalysed by ATP-dependent phosphofructokinase / diphosphate-dependent phosphofructokinase: FHQ07_10820.
* D-Fructose 1,6-bisphosphate <=> Glycerone phosphate + D-Glyceraldehyde 3-phosphate (R01068, EC 4.1.2.13). Catalysed by fructose-bisphosphate aldolase, class I: FHQ07_11240.
* D-Glyceraldehyde 3-phosphate <=> Glycerone phosphate (R01015, EC 5.3.1.1). Catalysed by triosephosphate isomerase (TIM): FHQ07_14070.
* D-Glyceraldehyde 3-phosphate <=> 3-Phospho-D-glyceroyl phosphate. D-Glyceraldehyde 3-phosphate + Orthophosphate + NAD+ <=> 3-Phospho-D-glyceroyl phosphate + NADH + H+ (R01061, EC 1.2.1.12). Catalysed by glyceraldehyde 3-phosphate dehydrogenase (phosphorylating): gap (FHQ07_11210).
* D-Glyceraldehyde 3-phosphate + D-Fructose 6-phosphate <=> D-Erythrose 4-phosphate + D-Xylulose 5-phosphate. D-Fructose 6-phosphate + D-Glyceraldehyde 3-phosphate <=> D-Erythrose 4-phosphate + D-Xylulose 5-phosphate (R01067, EC 2.2.1.1). Catalysed by transketolase: tkt (FHQ07_11160).
* D-Glyceraldehyde 3-phosphate + Sedoheptulose 7-phosphate <=> D-Xylulose 5-phosphate + D-Ribose 5-phosphate. Sedoheptulose 7-phosphate + D-Glyceraldehyde 3-phosphate <=> D-Ribose 5-phosphate + D-Xylulose 5-phosphate (R01641, EC 2.2.1.1). Catalysed by transketolase: tkt.
* D-Ribose 5-phosphate <=> 5-Phospho-alpha-D-ribose 1-diphosphate. ATP + D-Ribose 5-phosphate <=> AMP + 5-Phospho-alpha-D-ribose 1-diphosphate (R01049, EC 2.7.6.1). Catalysed by ribose-phosphate pyrophosphokinase: FHQ07_04965.
* D-Ribose 5-phosphate <=> D-Ribulose 5-phosphate (R01056, EC 5.3.1.6). Catalysed by ribose 5-phosphate isomerase A: rpiA (FHQ07_10925).
* D-Glyceraldehyde 3-phosphate + Sedoheptulose 7-phosphate <=> D-Erythrose 4-phosphate + D-Fructose 6-phosphate. Sedoheptulose 7-phosphate + D-Glyceraldehyde 3-phosphate <=> D-Erythrose 4-phosphate + D-Fructose 6-phosphate (R08575, EC 2.2.1.2). Catalysed by transaldolase: tal (FHQ07_07945).
* D-Fructose 6-phosphate <=> D-Fructose 1,6-bisphosphate. D-Fructose 1,6-bisphosphate + H2O <=> D-Fructose 6-phosphate + Orthophosphate (R00762, EC 3.1.3.11). Catalysed by fructose-1,6-bisphosphatase I: FHQ07_08485.
* D-Fructose 6-phosphate <=> D-Fructose 1,6-bisphosphate. Diphosphate + D-Fructose 6-phosphate <=> Orthophosphate + D-Fructose 1,6-bisphosphate (R00764, EC 2.7.1.90). Catalysed by ATP-dependent phosphofructokinase / diphosphate-dependent phosphofructokinase: FHQ07_10820.
* 2-Oxoadipate <=> Glutaryl-CoA. 2-Oxoadipate + CoA + NAD+ <=> Glutaryl-CoA + CO2 + NADH + H+ (R01933, EC 1.2.1.-). Catalysed by dihydrolipoyl dehydrogenase: lpdA; 2-oxoglutarate dehydrogenase E2 component (dihydrolipoamide succinyltransferase): sucB.
* Glutaryl-CoA <=> Crotonoyl-CoA. Glutaryl-CoA + Electron-transferring flavoprotein <=> Crotonoyl-CoA + Reduced electron-transferring flavoprotein + CO2 (R02488, EC 1.3.8.6). Catalysed by glutaryl-CoA dehydrogenase: FHQ07_00025.
* Indole <=> L-Tryptophan. L-Serine + Indole <=> L-Tryptophan + H2O (R00674, EC 4.2.1.20). Catalysed by tryptophan synthase alpha chain: FHQ07_14045; tryptophan synthase beta chain: trpB.
* S-Adenosyl-L-methionine <=> S-Adenosylmethioninamine. S-Adenosyl-L-methionine + H+ <=> S-Adenosylmethioninamine + CO2 (R00178, EC 4.1.1.50). Catalysed by S-adenosylmethionine decarboxylase: speD (FHQ07_06355).
* L-Arginine <=> Urea + L-Ornithine. L-Arginine + H2O <=> L-Ornithine + Urea (R00551, EC 3.5.3.1). Catalysed by arginase: rocF (FHQ07_06870).
* L-Arginine <=> Agmatine. L-Arginine <=> Agmatine + CO2 (R00566, EC 4.1.1.19). Catalysed by arginine decarboxylase: speA (FHQ07_09450).
* Prephenate <=> 3-(4-Hydroxyphenyl)pyruvate. Prephenate + NAD+ <=> 3-(4-Hydroxyphenyl)pyruvate + CO2 + NADH + H+ (R01728, EC 1.3.1.12). Catalysed by prephenate dehydrogenase: FHQ07_01330.
* Isocitrate <=> 2-Oxoglutarate. Isocitrate + NAD+ <=> 2-Oxoglutarate + CO2 + NADH + H+ (R00709, EC 1.1.1.41). Catalysed by isocitrate dehydrogenase (NAD+): FHQ07_03365.
* Isocitrate <=> Oxalosuccinate. Isocitrate + NADP+ <=> Oxalosuccinate + NADPH + H+ (R01899, EC 1.1.1.42). Catalysed by isocitrate dehydrogenase: FHQ07_08705.
* Oxalosuccinate <=> 2-Oxoglutarate. Oxalosuccinate <=> 2-Oxoglutarate + CO2 (R00268, EC 1.1.1.42). Catalysed by isocitrate dehydrogenase: FHQ07_08705.
* (S)-Malate <=> Fumarate. (S)-Malate <=> Fumarate + H2O (R01082, EC 4.2.1.2). Catalysed by fumarate hydratase, class I: FHQ07_14205; fumarate hydratase, class II: FHQ07_01400.
* D-Glucose 1-phosphate <=> alpha-D-Glucose 6-phosphate (R00959, EC 5.4.2.2). Catalysed by phosphomannomutase / phosphoglucomutase: FHQ07_09495.
* alpha-D-Glucose 6-phosphate <=> beta-D-Glucose 6-phosphate (R02739, EC 5.1.3.15, 5.3.1.9). Catalysed by glucose-6-phosphate 1-epimerase: FHQ07_07495; glucose-6-phosphate isomerase: FHQ07_13835.
* beta-D-Glucose 6-phosphate <=> D-Glucono-1,5-lactone 6-phosphate. beta-D-Glucose 6-phosphate + NADP+ <=> D-Glucono-1,5-lactone 6-phosphate + NADPH + H+ (R02736, EC 1.1.1.363, 1.1.1.49). Catalysed by glucose-6-phosphate 1-dehydrogenase: zwf (FHQ07_13715).
* D-Glucono-1,5-lactone 6-phosphate <=> 6-Phospho-D-gluconate. D-Glucono-1,5-lactone 6-phosphate + H2O <=> 6-Phospho-D-gluconate (R02035, EC 3.1.1.31). Catalysed by 6-phosphogluconolactonase: pgl (FHQ07_13710).
* beta-D-Glucose 6-phosphate <=> D-Glucono-1,5-lactone 6-phosphate. beta-D-Glucose 6-phosphate + NAD+ <=> D-Glucono-1,5-lactone 6-phosphate + NADH + H+ (R10907, EC 1.1.1.363). Catalysed by glucose-6-phosphate 1-dehydrogenase: zwf.
* alpha-D-Glucose 6-phosphate <=> beta-D-Fructose 6-phosphate (R02740, EC 5.3.1.9). Catalysed by glucose-6-phosphate isomerase: FHQ07_13835.
* alpha-D-Glucose 6-phosphate <=> D-Fructose 6-phosphate (R13199, EC 5.3.1.9). Catalysed by glucose-6-phosphate isomerase: FHQ07_13835.
* D-Glucose 1-phosphate <=> D-Glucose 6-phosphate (R08639, EC 5.4.2.2). Catalysed by phosphomannomutase / phosphoglucomutase: FHQ07_09495.
* D-Glucose 6-phosphate <=> D-Glucose. ATP + D-Glucose <=> ADP + D-Glucose 6-phosphate (R00299, EC 2.7.1.2). Catalysed by glucokinase: FHQ07_09745, FHQ07_13270, glk (FHQ07_13700).
* D-Glucose 6-phosphate <=> D-Fructose 6-phosphate (R00771, EC 5.3.1.9). Catalysed by glucose-6-phosphate isomerase: FHQ07_13835.
* 1D-myo-Inositol 3-phosphate <=> myo-Inositol. 1D-myo-Inositol 3-phosphate + H2O <=> myo-Inositol + Orthophosphate (R01187, EC 3.1.3.25). Catalysed by myo-inositol-1(or 4)-monophosphatase: FHQ07_12355.
* Starch <=> D-Glucose 1-phosphate. Starch + Orthophosphate <=> Amylose + D-Glucose 1-phosphate (R02111, EC 2.4.1.1). Catalysed by pullulanase: pulA (FHQ07_13675).
* L-Homoserine <=> O-Succinyl-L-homoserine. Succinyl-CoA + L-Homoserine <=> CoA + O-Succinyl-L-homoserine (R01777, EC 2.3.1.46). Catalysed by homoserine O-acetyltransferase/O-succinyltransferase: FHQ07_01675, FHQ07_11625.
* O-Succinyl-L-homoserine <=> Succinate + L-Cystathionine. O-Succinyl-L-homoserine + L-Cysteine <=> L-Cystathionine + Succinate (R03260, EC 2.5.1.48). Catalysed by cystathionine gamma-synthase: FHQ07_10865, FHQ07_11630.
* Succinate <=> Succinyl-CoA. ATP + Succinate + CoA <=> ADP + Orthophosphate + Succinyl-CoA (R00405, EC 6.2.1.5). Catalysed by succinyl-CoA synthetase alpha subunit: sucD (FHQ07_05655); succinyl-CoA synthetase beta subunit: sucC (FHQ07_05660).
* Succinate <=> Fumarate. Quinone + Succinate <=> Hydroquinone + Fumarate (R02164, EC 1.3.5.1). Catalysed by succinate dehydrogenase flavoprotein subunit: FHQ07_00080; succinate dehydrogenase iron-sulfur subunit: FHQ07_00085; succinate dehydrogenase cytochrome b subunit: sdhC (FHQ07_00070); succinate dehydrogenase membrane anchor subunit: sdhD (FHQ07_00075).
* L-Threonine <=> 2-Oxobutanoate. L-Threonine <=> 2-Oxobutanoate + Ammonia (R00996, EC 4.3.1.19). Catalysed by threonine dehydratase: FHQ07_08820, FHQ07_10710.
* beta-Citronellol <=> (R)-(+)-Citronellal. beta-Citronellol + NAD+ <=> (R)-(+)-Citronellal + NADH + H+ (R10125, EC 1.1.1.-). Catalysed by citronellol/citronellal dehydrogenase: FHQ07_10845.
* Penicillin <=> 6-Aminopenicillanate. Penicillin + H2O <=> Carboxylate + 6-Aminopenicillanate (R02170, EC 3.5.1.11). Catalysed by penicillin G amidase: FHQ07_13095.
* Fe-coproporphyrin III <=> Coproporphyrin III. Fe-coproporphyrin III + 2 H+ <=> Coproporphyrin III + Fe2+ (R11329, EC 4.99.1.9). Catalysed by protoporphyrin/coproporphyrin ferrochelatase: FHQ07_08925.
* Aminofructose 6-phosphate <=> Iminoerythrose 4-phosphate. Aminofructose 6-phosphate + D-Ribose 5-phosphate <=> Iminoerythrose 4-phosphate + Sedoheptulose 7-phosphate (R06590, EC 2.2.1.1). Catalysed by transketolase: tkt.
* AMP <=> ADP. ATP + AMP <=> 2 ADP (R00127, EC 2.7.4.3). Catalysed by adenylate kinase: FHQ07_10825.
* IMP <=> 1-(5'-Phosphoribosyl)-5-formamido-4-imidazolecarboxamide. IMP + H2O <=> 1-(5'-Phosphoribosyl)-5-formamido-4-imidazolecarboxamide (R01127, EC 3.5.4.10). Catalysed by phosphoribosylaminoimidazolecarboxamide formyltransferase / IMP cyclohydrolase: purH (FHQ07_10490).
* IMP <=> Xanthosine 5'-phosphate. IMP + NAD+ + H2O <=> Xanthosine 5'-phosphate + NADH + H+ (R01130, EC 1.1.1.205). Catalysed by IMP dehydrogenase: guaB (FHQ07_00725).
* Xanthosine 5'-phosphate <=> Xanthine. Xanthosine 5'-phosphate + Diphosphate <=> Xanthine + 5-Phospho-alpha-D-ribose 1-diphosphate (R02142, EC 2.4.2.8). Catalysed by hypoxanthine phosphoribosyltransferase: FHQ07_03000.
* Xanthosine 5'-phosphate <=> Xanthosine. Xanthosine 5'-phosphate + H2O <=> Xanthosine + Orthophosphate (R02719, EC 3.1.3.5). Catalysed by 5'-nucleotidase: FHQ07_01290; 5'/3'-nucleotidase: surE (FHQ07_04155).
* L-Asparagine <=> L-Aspartate. L-Asparagine + H2O <=> L-Aspartate + Ammonia (R00485, EC 3.5.1.1). Catalysed by L-asparaginase: FHQ07_05055; L-asparaginase / beta-aspartyl-peptidase: FHQ07_09385.
* Sulfate <=> Adenylyl sulfate. ATP + Sulfate <=> Diphosphate + Adenylyl sulfate (R00529, EC 2.7.7.4). Catalysed by bifunctional enzyme CysN/CysC: cysN (FHQ07_00180); sulfate adenylyltransferase subunit 2: cysD (FHQ07_00175).
* L-Asparagine <=> L-Aspartate. ATP + L-Aspartate + L-Glutamine + H2O <=> AMP + Diphosphate + L-Asparagine + L-Glutamate (R00578, EC 6.3.5.4). Catalysed by asparagine synthase (glutamine-hydrolysing): asnB (FHQ07_00290).
* N-Acetylornithine <=> L-Ornithine. N-Acetylornithine + H2O <=> Acetate + L-Ornithine (R00669, EC 3.5.1.16). Catalysed by acetylornithine deacetylase: FHQ07_02585.
* Ethanol <=> Acetaldehyde. Ethanol + NADP+ <=> Acetaldehyde + NADPH + H+ (R00746, EC 1.1.1.2). Catalysed by alcohol dehydrogenase (NADP+): FHQ07_09345.
* Ethanol <=> Acetaldehyde. Ethanol + NAD+ <=> Acetaldehyde + NADH + H+ (R00754, EC 1.1.1.1). Catalysed by S-(hydroxymethyl)glutathione dehydrogenase / alcohol dehydrogenase: FHQ07_09845.
* 5-Phosphoribosylamine <=> 5-Phospho-alpha-D-ribose 1-diphosphate. 5-Phosphoribosylamine + Diphosphate + L-Glutamate <=> L-Glutamine + 5-Phospho-alpha-D-ribose 1-diphosphate + H2O (R01072, EC 2.4.2.14). Catalysed by amidophosphoribosyltransferase: purF (FHQ07_04575).
* L-Leucine <=> 4-Methyl-2-oxopentanoate. L-Leucine + H2O + NAD+ <=> 4-Methyl-2-oxopentanoate + Ammonia + NADH + H+ (R01088, EC 1.4.1.9). Catalysed by leucine dehydrogenase: FHQ07_02260.
* L-Leucine <=> 4-Methyl-2-oxopentanoate. L-Leucine + 2-Oxoglutarate <=> 4-Methyl-2-oxopentanoate + L-Glutamate (R01090, EC 2.6.1.42). Catalysed by branched-chain amino acid aminotransferase: FHQ07_10715, FHQ07_11340, FHQ07_12045.
* Butanoyl-CoA <=> Crotonoyl-CoA. Butanoyl-CoA + FAD <=> FADH2 + Crotonoyl-CoA (R01175, EC 1.3.8.7). Catalysed by acyl-CoA dehydrogenase: FHQ07_13740.
* beta-D-Glucose <=> beta-D-Glucose 6-phosphate. ATP + beta-D-Glucose <=> ADP + beta-D-Glucose 6-phosphate (R01600, EC 2.7.1.2). Catalysed by glucokinase: FHQ07_09745, FHQ07_13270, glk.
* alpha-D-Glucose <=> alpha-D-Glucose 6-phosphate. ATP + alpha-D-Glucose <=> ADP + alpha-D-Glucose 6-phosphate (R01786, EC 2.7.1.2). Catalysed by glucokinase: FHQ07_09745, FHQ07_13270, glk.
* (S)-3-Hydroxybutanoyl-CoA <=> Acetoacetyl-CoA. (S)-3-Hydroxybutanoyl-CoA + NAD+ <=> Acetoacetyl-CoA + NADH + H+ (R01975, EC 1.1.1.35). Catalysed by 3-hydroxyacyl-CoA dehydrogenase / enoyl-CoA hydratase / 3-hydroxybutyryl-CoA epimerase: FHQ07_03080.
* N-Acetylornithine <=> N-Acetyl-L-glutamate 5-semialdehyde. N-Acetylornithine + 2-Oxoglutarate <=> N-Acetyl-L-glutamate 5-semialdehyde + L-Glutamate (R02283, EC 2.6.1.11). Catalysed by acetylornithine/N-succinyldiaminopimelate aminotransferase: FHQ07_10860.
* Prunasin <=> Mandelonitrile. Prunasin + H2O <=> Mandelonitrile + D-Glucose (R02558, EC 3.2.1.21). Catalysed by beta-glucosidase: FHQ07_01520.
* Long-chain acyl-CoA <=> Long-chain alcohol. Long-chain acyl-CoA + 2 NADPH + 2 H+ <=> Long-chain alcohol + 2 NADP+ + CoA (R10104, EC 1.2.1.84). Catalysed by alcohol-forming fatty acyl-CoA reductase: FHQ07_00405.
* Long-chain alcohol <=> Wax ester. Long-chain acyl-CoA + Long-chain alcohol <=> CoA + Wax ester (R13459, EC 2.3.1.75). Catalysed by wax synthase / diacylglycerol O-acyltransferase: FHQ07_01190.
* Prunasin <=> Amygdalin. Prunasin + D-Glucose <=> Amygdalin + H2O (R02985, EC 3.2.1.21). Catalysed by beta-glucosidase: FHQ07_01520.
* (S)-3-Hydroxybutanoyl-CoA <=> Crotonoyl-CoA. (S)-3-Hydroxybutanoyl-CoA <=> Crotonoyl-CoA + H2O (R03026, EC 4.2.1.150, 4.2.1.17). Catalysed by short-chain-enoyl-CoA hydratase: FHQ07_13405; 3-hydroxyacyl-CoA dehydrogenase / enoyl-CoA hydratase / 3-hydroxybutyryl-CoA epimerase: FHQ07_03080.
* (S)-2-Methylbutanoyl-CoA <=> 2-Methylbut-2-enoyl-CoA. (S)-2-Methylbutanoyl-CoA + Acceptor <=> 2-Methylbut-2-enoyl-CoA + Reduced acceptor (R03172, EC 1.3.8.7). Catalysed by acyl-CoA dehydrogenase: FHQ07_13740.
* Links (S)-2-Methylbutanoyl-CoA and CoA. (S)-2-Methylbutanoyl-CoA + Enzyme N6-(dihydrolipoyl)lysine <=> CoA + [Dihydrolipoyllysine-residue (2-methylpropanoyl)transferase] S-(2-methylbutanoyl)dihydrolipoyllysine (R03174, EC 2.3.1.168). Catalysed by 2-oxoisovalerate dehydrogenase E2 component (dihydrolipoyl transacylase): FHQ07_06830.
* 5'-Phosphoribosylglycinamide <=> 5'-Phosphoribosyl-N-formylglycinamide. 10-Formyltetrahydrofolate + 5'-Phosphoribosylglycinamide <=> Tetrahydrofolate + 5'-Phosphoribosyl-N-formylglycinamide (R04325, EC 2.1.2.2). Catalysed by phosphoribosylglycinamide formyltransferase 1: FHQ07_11840.
* 5'-Phosphoribosyl-N-formylglycinamide <=> 2-(Formamido)-N1-(5'-phosphoribosyl)acetamidine. ATP + 5'-Phosphoribosyl-N-formylglycinamide + L-Glutamine + H2O <=> ADP + Orthophosphate + 2-(Formamido)-N1-(5'-phosphoribosyl)acetamidine + L-Glutamate (R04463, EC 6.3.5.3). Catalysed by phosphoribosylformylglycinamidine synthase: purL (FHQ07_06040).
* 2-(Formamido)-N1-(5'-phosphoribosyl)acetamidine <=> Aminoimidazole ribotide. ATP + 2-(Formamido)-N1-(5'-phosphoribosyl)acetamidine <=> ADP + Orthophosphate + Aminoimidazole ribotide (R04208, EC 6.3.3.1). Catalysed by phosphoribosylformylglycinamidine cyclo-ligase: purM (FHQ07_11850).
* Aminoimidazole ribotide <=> 5-Carboxyamino-1-(5-phospho-D-ribosyl)imidazole. ATP + Aminoimidazole ribotide + HCO3- <=> ADP + Orthophosphate + 5-Carboxyamino-1-(5-phospho-D-ribosyl)imidazole (R07404, EC 6.3.4.18). Catalysed by 5-(carboxyamino)imidazole ribonucleotide synthase: FHQ07_12560.
* 5-Carboxyamino-1-(5-phospho-D-ribosyl)imidazole <=> 1-(5-Phospho-D-ribosyl)-5-amino-4-imidazolecarboxylate (R07405, EC 5.4.99.18). Catalysed by 5-(carboxyamino)imidazole ribonucleotide mutase: purE (FHQ07_12555).
* 1-(5-Phospho-D-ribosyl)-5-amino-4-imidazolecarboxylate <=> 1-(5'-Phosphoribosyl)-5-amino-4-(N-succinocarboxamide)-imidazole. ATP + 1-(5-Phospho-D-ribosyl)-5-amino-4-imidazolecarboxylate + L-Aspartate <=> ADP + Orthophosphate + 1-(5'-Phosphoribosyl)-5-amino-4-(N-succinocarboxamide)-imidazole (R04591, EC 6.3.2.6). Catalysed by phosphoribosylaminoimidazole-succinocarboxamide synthase: FHQ07_06745.
* 1-(5'-Phosphoribosyl)-5-amino-4-(N-succinocarboxamide)-imidazole <=> 1-(5'-Phosphoribosyl)-5-amino-4-imidazolecarboxamide. 1-(5'-Phosphoribosyl)-5-amino-4-(N-succinocarboxamide)-imidazole <=> Fumarate + 1-(5'-Phosphoribosyl)-5-amino-4-imidazolecarboxamide (R04559, EC 4.3.2.2). Catalysed by adenylosuccinate lyase: purB (FHQ07_01405).
* 1-(5'-Phosphoribosyl)-5-amino-4-imidazolecarboxamide <=> 1-(5'-Phosphoribosyl)-5-formamido-4-imidazolecarboxamide. 10-Formyltetrahydrofolate + 1-(5'-Phosphoribosyl)-5-amino-4-imidazolecarboxamide <=> Tetrahydrofolate + 1-(5'-Phosphoribosyl)-5-formamido-4-imidazolecarboxamide (R04560, EC 2.1.2.3). Catalysed by phosphoribosylaminoimidazolecarboxamide formyltransferase / IMP cyclohydrolase: purH.
* 5'-Phosphoribosylglycinamide <=> 5'-Phosphoribosyl-N-formylglycinamide. Formate + ATP + 5'-Phosphoribosylglycinamide <=> ADP + Orthophosphate + 5'-Phosphoribosyl-N-formylglycinamide (R06974, EC 6.3.1.21). Catalysed by phosphoribosylglycinamide formyltransferase 2: purT (FHQ07_12165).
* (2S,3S)-3-Hydroxy-2-methylbutanoyl-CoA <=> 2-Methylacetoacetyl-CoA. (2S,3S)-3-Hydroxy-2-methylbutanoyl-CoA + NAD+ <=> 2-Methylacetoacetyl-CoA + NADH + H+ (R04203, EC 1.1.1.35). Catalysed by 3-hydroxyacyl-CoA dehydrogenase / enoyl-CoA hydratase / 3-hydroxybutyryl-CoA epimerase: FHQ07_03080.
* (2S,3S)-3-Hydroxy-2-methylbutanoyl-CoA <=> 2-Methylbut-2-enoyl-CoA. (2S,3S)-3-Hydroxy-2-methylbutanoyl-CoA <=> 2-Methylbut-2-enoyl-CoA + H2O (R04204, EC 4.2.1.17). Catalysed by 3-hydroxyacyl-CoA dehydrogenase / enoyl-CoA hydratase / 3-hydroxybutyryl-CoA epimerase: FHQ07_03080.
* 2-Octaprenyl-6-methoxy-1,4-benzoquinone <=> 2-Octaprenyl-3-methyl-6-methoxy-1,4-benzoquinone. 2-Octaprenyl-6-methoxy-1,4-benzoquinone + S-Adenosyl-L-methionine <=> 2-Octaprenyl-3-methyl-6-methoxy-1,4-benzoquinone + S-Adenosyl-L-homocysteine (R04990). Catalysed by demethylmenaquinone methyltransferase / 2-methoxy-6-polyprenyl-1,4-benzoquinol methylase: FHQ07_07265, ubiE.
* 2-Octaprenyl-3-methyl-5-hydroxy-6-methoxy-1,4-benzoquinone <=> Ubiquinone-8. 2-Octaprenyl-3-methyl-5-hydroxy-6-methoxy-1,4-benzoquinone + S-Adenosyl-L-methionine <=> Ubiquinone-8 + S-Adenosyl-L-homocysteine (R05614, EC 2.1.1.64). Catalysed by 2-polyprenyl-6-hydroxyphenyl methylase / 3-demethylubiquinone-9 3-methyltransferase: ubiG.
* UDP-glucose <=> D-Glucose 1-phosphate. UTP + D-Glucose 1-phosphate <=> Diphosphate + UDP-glucose (R00289, EC 2.7.7.9). Catalysed by UTP--glucose-1-phosphate uridylyltransferase: galU (FHQ07_00635).
* D-Fructose <=> D-Fructose 6-phosphate. ATP + D-Fructose <=> ADP + D-Fructose 6-phosphate (R00760, EC 2.7.1.4). Catalysed by fructokinase: FHQ07_13290.
* Sucrose <=> D-Fructose. Sucrose + H2O <=> D-Fructose + D-Glucose (R00801, EC 3.2.1.20). Catalysed by alpha-glucosidase: FHQ07_13670, FHQ07_13680.
* (S)-3-Methyl-2-oxopentanoic acid + Enzyme N6-(lipoyl)lysine <=> [Dihydrolipoyllysine-residue (2-methylpropanoyl)transferase] S-(2-methylbutanoyl)dihydrolipoyllysine + CO2 (R04225, EC 1.2.4.4). Catalysed by 2-oxoisovalerate dehydrogenase E1 component subunit alpha: pdhA (FHQ07_06820); 2-oxoisovalerate dehydrogenase E1 component subunit beta: FHQ07_06825; 2-oxoisovalerate dehydrogenase E1 component: FHQ07_00040.
* Enzyme N6-(dihydrolipoyl)lysine + NAD+ <=> Enzyme N6-(lipoyl)lysine + NADH + H+ (R07618, EC 1.8.1.4). Catalysed by dihydrolipoyl dehydrogenase: lpdA.

[Other genes on the map]
* FHQ07_00580: carbon-nitrogen hydrolase [K12251; EC 3.5.1.53]
* FHQ07_07100: hypothetical protein [K24843]

Name of this pathway: Biosynthesis of secondary metabolites - Thermomonas aquatica
KEGG pathway thes01110

[Modules complete in this genome]
* Valine/isoleucine biosynthesis, pyruvate => valine / 2-oxobutanoate => isoleucine (M00019)
* Shikimate pathway, phosphoenolpyruvate + erythrose-4P => chorismate (M00022)
* Tryptophan biosynthesis, chorismate => tryptophan (M00023)
* Riboflavin biosynthesis, plants and bacteria, GTP => riboflavin/FMN/FAD (M00125)
* Histidine biosynthesis, PRPP => histidine (M00026)
* Glyoxylate cycle (M00012)
* Threonine biosynthesis, aspartate => homoserine => threonine (M00018)
* Heme biosynthesis, plants and bacteria, glutamate => heme (M00121)
* Leucine biosynthesis, 2-oxoisovalerate => 2-oxoisocaproate (M00432)
* Siroheme biosynthesis, glutamyl-tRNA => siroheme (M00846)
* dTDP-L-Rha biosynthesis, Glc-1P => dTDP-L-Rha (M00793)
